wax esters biosynthesis II in an organism or community that the file does not name
Subsystem of Rectum.out.p_ctg.gfa.seq.fa.len.circular.fa.121 (ParkinsonLab/ChickenGIT_modeling), a genome-scale metabolic model of an organism or community that the file does not name. It holds 33 reactions.

1. Butanoate:CoA ligase (AMP-forming), EC 6.2.1.3
   ATP + CoA + Butyrate => PPi + H+ + AMP + Butyryl-CoA  (cytosol)

2. Palmitate:CoA ligase (AMP-forming), EC 6.2.1.3
   ATP + CoA + Palmitate => PPi + H+ + AMP + Palmitoyl-CoA  (cytosol)

3. FACOAL140(ISO), EC 6.2.1.3
   ATP + CoA + fa1 => PPi + AMP + fa1coa  (cytosol)

4. FACOAL150(anteiso), EC 6.2.1.3
   ATP + CoA + fa4 => PPi + AMP + fa4coa  (cytosol)

5. FACOAL150(ISO), EC 6.2.1.3
   ATP + CoA + fa3 => PPi + AMP + fa3coa  (cytosol)

6. FACOAL160(ISO), EC 6.2.1.3
   ATP + CoA + fa6 => PPi + AMP + fa6coa  (cytosol)

7. FACOAL170(anteiso), EC 6.2.1.3
   ATP + CoA + fa12 => PPi + AMP + fa12coa  (cytosol)

8. FACOAL170(ISO), EC 6.2.1.3
   ATP + CoA + fa11 => PPi + AMP + fa11coa  (cytosol)

9. acyl-coenzyme A ligase, EC 6.2.1.3
   ATP + CoA + Myristic acid => PPi + H+ + AMP + Myristoyl-CoA  (cytosol)

10. fatty-acid-CoA ligase (decanoate transport via vectoral Co-A coupling), EC 6.2.1.3
   ATP [cytosol] + CoA [cytosol] + H+ [extracellular space] + Decanoate [extracellular space] => PPi [cytosol] + 2 H+ [cytosol] + AMP [cytosol] + Decanoyl-CoA [cytosol]

11. fatty-acid-CoA ligase (dodecanoate transport via vectoral Co-A coupling), EC 6.2.1.3
   ATP [cytosol] + CoA [cytosol] + H+ [extracellular space] + ddca [extracellular space] => PPi [cytosol] + 2 H+ [cytosol] + AMP [cytosol] + Lauroyl-CoA [cytosol]

12. fatty-acid-CoA ligase (tetradecanoate transport via vectoral Co-A coupling), EC 6.2.1.3
   ATP [cytosol] + CoA [cytosol] + H+ [extracellular space] + Myristic acid [extracellular space] => PPi [cytosol] + 2 H+ [cytosol] + AMP [cytosol] + Myristoyl-CoA [cytosol]

13. fatty-acid-CoA ligase (tetradecenoate transport via vectoral Co-A coupling), EC 6.2.1.3
   ATP [cytosol] + CoA [cytosol] + H+ [extracellular space] + tetradecenoate [extracellular space] => PPi [cytosol] + H+ [cytosol] + AMP [cytosol] + Tetradecenoyl-CoA [cytosol]

14. fatty-acid-CoA ligase (hexadecanoate transport via vectoral Co-A coupling), EC 6.2.1.3
   ATP [cytosol] + CoA [cytosol] + H+ [extracellular space] + Palmitate [extracellular space] => PPi [cytosol] + 2 H+ [cytosol] + AMP [cytosol] + Palmitoyl-CoA [cytosol]

15. fatty-acid-CoA ligase (hexadecenoate transport via vectoral Co-A coupling), EC 6.2.1.3
   ATP [cytosol] + CoA [cytosol] + H+ [extracellular space] + hexadecenoate [extracellular space] => PPi [cytosol] + H+ [cytosol] + AMP [cytosol] + Hexadecenoyl-CoA [cytosol]

16. fatty-acid-CoA ligase (octadecanoate transport via vectoral Co-A coupling), EC 6.2.1.3
   ATP [cytosol] + CoA [cytosol] + H+ [extracellular space] + ocdca [extracellular space] => PPi [cytosol] + 2 H+ [cytosol] + AMP [cytosol] + strcoa [cytosol]

17. fatty-acid-CoA ligase (octadecenoate transport via vectoral Co-A coupling), EC 6.2.1.3
   ATP [cytosol] + CoA [cytosol] + H+ [extracellular space] + octadecenoate [extracellular space] => PPi [cytosol] + H+ [cytosol] + AMP [cytosol] + Octadecenoyl-CoA [cytosol]

18. fatty-acid-CoA ligase (hexanoate transport via vectoral Co-A coupling), EC 6.2.1.3
   ATP [cytosol] + CoA [cytosol] + H+ [extracellular space] + Hexanoate [extracellular space] => PPi [cytosol] + 2 H+ [cytosol] + AMP [cytosol] + Hexanoyl-CoA [cytosol]

19. fatty-acid-CoA ligase (octanoate transport via vectoral Co-A coupling), EC 6.2.1.3
   ATP [cytosol] + CoA [cytosol] + H+ [extracellular space] + octanoate [extracellular space] => PPi [cytosol] + 2 H+ [cytosol] + AMP [cytosol] + Octanoyl-CoA [cytosol]

20. octanoyl-CoA ligase, EC 6.2.1.3
   ATP + CoA + octanoate => PPi + H+ + AMP + Octanoyl-CoA  (cytosol)

21. fatty-acid--CoA ligase (octadecynoate), EC 6.2.1.3
   ATP + CoA + octadecynoate => PPi + AMP + Octadecynoyl-CoA  (cytosol)

22. acyl-coenzyme A ligase, EC 6.2.1.3
   ATP + CoA + ocdca => PPi + H+ + AMP + strcoa  (cytosol)

23. acyl-coenzyme A ligase, EC 6.2.1.3
   ATP + CoA + ddca => PPi + H+ + AMP + Lauroyl-CoA  (cytosol)

24. fatty-acid--CoA ligase (decanoate), peroxisomal, EC 6.2.1.3
   ATP + CoA + Decanoate => PPi + H+ + AMP + Decanoyl-CoA  (cytosol)

25. fatty-acid--CoA ligase (Iso-C16:1), EC 6.2.1.3
   ATP + CoA + Fatty acid (Iso-C16:1) <=> PPi + H+ + AMP + Iso-C16:1 CoA  (cytosol)

26. fatty-acid--CoA ligase (anteiso-C17:1), EC 6.2.1.3
   ATP + CoA + Fatty acid (Anteiso-C17:1) <=> PPi + H+ + AMP + Anteiso-C17:1 CoA  (cytosol)

27. fatty-acid--CoA ligase (Iso-C17:1), EC 6.2.1.3
   ATP + CoA + Fatty acid (Iso-C17:1) <=> PPi + H+ + AMP + Iso-C17:1 CoA  (cytosol)

28. fatty-acid--CoA ligase (Iso-C14:0), EC 6.2.1.3
   ATP + CoA + fa1 => PPi + AMP + Iso-C14:0 CoA  (cytosol)

29. fatty-acid--CoA ligase (anteiso-C15:0), EC 6.2.1.3
   ATP + CoA + fa4 => PPi + AMP + Anteiso-C15:0 CoA  (cytosol)

30. fatty-acid--CoA ligase (Iso-C15:0), EC 6.2.1.3
   ATP + CoA + fa3 => PPi + AMP + Iso-C15:0 CoA  (cytosol)

31. fatty-acid--CoA ligase (Iso-C16:0), EC 6.2.1.3
   ATP + CoA + fa6 => PPi + AMP + Iso-C16:0 CoA  (cytosol)

32. fatty-acid--CoA ligase (Iso-C17:0), EC 6.2.1.3
   ATP + CoA + fa11 => PPi + AMP + Iso-C17:0 CoA  (cytosol)

33. acyl coa transferase (c18:1(c9)), EC 6.2.1.3
   ATP + CoA + Oleate => PPi + H+ + AMP + cis-octadec-9-enoyl-coa  (cytosol)